Cofactor and Prosthetic Group Metabolism in an organism or community that the file does not name
Subsystem of SRR9222422.asm1 (Gibbons-Lab/2021_microbiome_course_data), a genome-scale metabolic model of an organism or community that the file does not name. It holds 20 reactions and 24 genes.
The model file names no subsystems; reactions are grouped by the subsystem or pathway that their identifiers have in BiGG, VMH, KEGG or MetaCyc, so a group may be only a fragment of its pathway.

1. 4-(cytidine 5'-diphospho)-2-C-methyl-D-erythritol kinase (CDPMEK_1)
   4-(cytidine 5'-diphospho)-2-C-methyl-D-erythritol + ATP -> 2-phospho-4-(cytidine 5'-diphospho)-2-C-methyl-D-erythritol + ADP + H+  (cytosol)
   Genes: k79_84_20

2. Dephospho-CoA kinase (DPCOAK_1)
   ATP + Dephospho-CoA -> ADP + CoA + H+  (cytosol)
   Genes: k79_107_57

3. GTP cyclohydrolase II (GTPCII_1)
   GTP + 3 H2O -> 2 5 Diamino 6 hydroxy 4 5 phosphoribosylamino pyrimidine + Formate + 2 H+ + Diphosphate  (cytosol)

4. ATP:GTP 3'-diphosphotransferase (GTPDPK_1), EC 2.7.6.5
   ATP + GTP -> AMP + Guanosine 3'-diphosphate 5'-triphosphate + H+  (cytosol)
   Genes: k79_101_91 or k79_110_68

5. 6-hydroxymethyl-dihydropterin pyrophosphokinase (HPPK2_1)
   6-hydroxymethyl dihydropterin + ATP -> 6-hydroxymethyl-dihydropterin pyrophosphate + AMP + H+  (cytosol)
   Genes: k79_78_28

6. NAD kinase (NADK_1)
   ATP + NAD+ -> ADP + NADP+ + H+  (cytosol)
   Genes: k79_110_69

7. Nicotinamide ribonucleotide phosphohydrolase (NMNHYD_1)
   H2O + NMN -> Phosphate + N Ribosylnicotinamide  (cytosol)
   Genes: k79_10_11

8. Purine-nucleoside phosphorylase (PNP_1)
   Phosphate + N Ribosylnicotinamide <-> Nicotinamide + Alpha-D-Ribose 1-phosphate + H+  (cytosol)
   Genes: k79_101_61

9. Nucleotide phosphatase (NP1_1)
   Nicotinate D-ribonucleoside + Phosphate <-> Nicotinate + Alpha-D-Ribose 1-phosphate + H+  (cytosol)
   Genes: k79_101_61

10. Phosphopantothenate-cysteine ligase (PPNCL2_1)
   D-4'-Phosphopantothenate + CTP + L-Cysteine -> N-((R)-4-Phosphopantothenoyl)-L-cysteine + CMP + Diphosphate + H+  (cytosol)
   Genes: k79_48_10

11. Pyridoxal kinase (PYDXK_1)
   ATP + Pyridoxal -> ADP + Pyridoxal 5'-phosphate + H+  (cytosol)
   Genes: k79_92_23

12. Riboflavin kinase (RBFK_1)
   ATP + Riboflavin C17H20N4O6 -> ADP + FMN C17H19N4O9P + H+  (cytosol)
   Genes: k79_103_47

13. FMN adenylyltransferase (FMNAT_1)
   ATP + FMN C17H19N4O9P + H+ -> FAD + Diphosphate  (cytosol)
   Genes: k79_103_47

14. Riboflavin synthase (RBFSa_1)
   4-(1-D-Ribitylamino)-5-aminouracil + 3,4-dihydroxy-2-butanone 4-phosphate -> 6,7-Dimethyl-8-(1-D-ribityl)lumazine + 2 H2O + Phosphate  (cytosol)

15. Staphyloferrin A Mediated Iron Acquisition (SMIA1)
   Fe2+ + Staphyloferrin A <-> Iron bound extracellular staphyloferrin A  (extracellular space)
   Genes: k79_45_88 and k79_45_90 and k79_45_91

16. Staphyloferrin B Mediated Iron Acquisition (SMIB1)
   Fe2+ + Staphyloferrin B <-> Iron bound extracellular staphyloferrin B  (extracellular space)
   Genes: k79_45_88 and k79_45_90 and k79_45_91

17. Superoxide dismutase (SPODM_1)
   2 Superoxide anion + 2 H+ -> Hydrogen peroxide + O2  (cytosol)
   Genes: k79_72_91

18. Hydrogen peroxide reductase (thioredoxin) (THIORDXi), EC 1.11.1.15, 1.11.1.16
   Hydrogen peroxide + Reduced thioredoxin -> 2 H2O + Oxidized thioredoxin  (cytosol)
   Genes: k79_30_40 or k79_47_1 or k79_72_30 or k79_87_166 or k79_98_9 or (k79_46_77 and k79_87_166) or (k79_46_77 and k79_98_9) or (k79_47_1 and k79_63_19) or (k79_47_1 and k79_72_30) or (k79_47_1 and k79_87_166) or (k79_47_1 and k79_98_9) or (k79_72_30 and k79_87_166) or (k79_30_40 and k79_72_30 and k79_87_166) or (k79_47_1 and k79_63_19 and k79_87_166) or (k79_47_1 and k79_72_30 and k79_87_166)

19. Thiazole phosphate synthesis (THZPSN_1)
   ATP + L-Cysteine + 1-deoxy-D-xylulose 5-phosphate + L-Tyrosine -> 4-Hydroxy-benzyl alcohol + 4-Methyl-5-(2-phosphoethyl)-thiazole + L-Alanine + AMP + CO2 + H2O + Diphosphate + H+  (cytosol)
   Genes: k79_68_36

20. Uroporphyrinogen methyltransferase (UPP3MT_3)
   2 S-Adenosyl-L-methionine + Uroporphyrinogen III -> 2 S-Adenosyl-L-homocysteine + Dihydrosirohydrochlorin + H+  (cytosol)
   Genes: k79_72_5